AGORA2 Streptococcus thermophilus JIM 8232: Ubiquinone and other terpenoid-quinone biosynthesis
Organism: Streptococcus thermophilus JIM 8232
18 reactions.

1. Hydroxybenzoate octaprenyltransferase (HBZOPT), EC 2.5.1.39
   4-hydroxybenzoate + all-trans-Octaprenyl diphosphate => 3-Octaprenyl-4-hydroxybenzoate + Diphosphate  (cytosol)

2. Octaprenyl-hydroxybenzoate decarboxylase (OPHBDC), EC 4.1.1.-
   3-Octaprenyl-4-hydroxybenzoate + H+ => 2-Octaprenylphenol + CO2  (cytosol)

3. 2-Octaprenylphenol hydroxylase (anaerobic) (OPHHX3)
   2-Octaprenylphenol + 2 ATP + 3 H2O + NAD+ => 2-Octaprenyl-6-hydroxyphenol + 2 ADP + 3 H+ + NADH + 2 phosphate  (cytosol)

4. 2-octaprenyl-6-hydroxyphenol methylase (OHPHM), EC 2.1.1.222, 2.1.1.64
   2-Octaprenyl-6-hydroxyphenol + S-Adenosyl-L-methionine => 2-Octaprenyl-6-methoxyphenol + S-Adenosyl-L-homocysteine + H+  (cytosol)

5. 2-octaprenyl-6-methoxyphenol hydroxylase (anaerobic) (OMPHHX3), EC 1.14.13.-
   2-Octaprenyl-6-methoxyphenol + 2 ATP + 3 H2O + NAD+ => 2-Octaprenyl-6-methoxy-1,4-benzoquinol + 2 ADP + 3 H+ + NADH + 2 phosphate  (cytosol)

6. 2-Octaprenyl-6-methoxy-benzoquinol methylase (OMBZLM), EC 2.1.1.201
   2-Octaprenyl-6-methoxy-1,4-benzoquinol + S-Adenosyl-L-methionine => 2-Octaprenyl-3-methyl-6-methoxy- 1,4-benzoquinol + S-Adenosyl-L-homocysteine + H+  (cytosol)

7. 2-Octaprenyl-3-methyl-6-methoxy-1,4-benzoquinol hydroxylase (anaerobic) (OMMBLHX3), EC 1.14.13.-
   2-Octaprenyl-3-methyl-6-methoxy- 1,4-benzoquinol + 2 ATP + 3 H2O + NAD+ => 2-Octaprenyl-3-methyl-5-hydroxy-6-methoxy-1,4-benzoquinol + 2 ADP + 3 H+ + NADH + 2 phosphate  (cytosol)

8. 3-Dimethylubiquinonol 3-methyltransferase (DMQMT), EC 2.1.1.64
   2-Octaprenyl-3-methyl-5-hydroxy-6-methoxy-1,4-benzoquinol + S-Adenosyl-L-methionine => S-Adenosyl-L-homocysteine + H+ + Ubiquinol-8  (cytosol)

9. S-adenosylmethione:2-demthylmenaquinone methyltransferase (menaquinone 7), reversed (AMMQT7rev), EC 2.1.1.163
   S-Adenosyl-L-homocysteine + H+ + Menaquinone 7 => 2-Demethylmenaquinone 7 + S-Adenosyl-L-methionine  (cytosol)

10. 1,4-dihydroxy-2-naphthoate polyprenyltransferase (DHNAOT7), EC 2.5.1.74
   2-Demethylmenaquinone 7 + CO2 + NADH + Diphosphate => 1,4-Dihydroxy-2-naphthoate + all-trans-Heptaprenyl diphosphate + NAD+  (cytosol)

11. 1,4-dihydroxy-2-naphthoate octaprenyltransferase (DHNAOT4), EC 2.5.1.74
   1,4-Dihydroxy-2-naphthoate + H+ + all-trans-Octaprenyl diphosphate => 2-Demethylmenaquinol 8 + CO2 + Diphosphate  (cytosol)

12. S-adenosylmethione:2-demthylmenaquinone methyltransferase (menaquinone 8) (AMMQT8)
   2-Demethylmenaquinone 8 + S-Adenosyl-L-methionine => S-Adenosyl-L-homocysteine + H+ + Menaquinone 8  (cytosol)

13. 2 succinyl 6 hydroxy 2 4 cyclohexadiene 1 carboxylate synthase (2S6HCC), EC 4.2.99.20, 2.2.1.9
   2-Oxoglutarate + H+ + Isochorismate <=> 2-Succinyl-6-hydroxy-2,4-cyclohexadiene-1-carboxylate + CO2 + Pyruvate  (cytosol)

14. O-succinylbenzoate-CoA synthase (SUCBZS), EC 4.2.1.-
   2-Succinyl-6-hydroxy-2,4-cyclohexadiene-1-carboxylate => H2O + o-Succinylbenzoate  (cytosol)

15. o-succinylbenzoate-CoA ligase (SUCBZL), EC 6.2.1.26
   ATP + CoA + o-Succinylbenzoate => AMP + Diphosphate + O-Succinylbenzoyl-CoA  (cytosol)

16. naphthoate synthase (NPHS), EC 4.1.3.36
   O-Succinylbenzoyl-CoA => CoA + 1,4-Dihydroxy-2-naphthoate  (cytosol)

17. 4-hydroxybenzoate:pyruvate ligase, reversible (4HPL)
   4-hydroxybenzoate + Pyruvate <=> chorismate  (cytosol)

18. isochorismate synthase (ICHORS), EC 5.4.99.6
   chorismate <=> Isochorismate  (cytosol)